blankName (saracardoso/Metabolic_Models): Beta oxidation of unsaturated fatty acids (n-7) (mitochondrial)
Organism: Homo sapiens
17 reactions and 14 genes.

reaction | equation | compartment | EC | gene rule | PMID
MAR03240 | (13Z)-eicosenoyl-CoA + FAD => FADH2 + trans,cis-2,13-eicosadienoyl-CoA | mitochondria | 1.3.8.7, 1.3.8.8, 1.3.8.9, 1.3.99.- | ACADVL or ACADL or ACADM or ACAD9 | -
MAR03241 | H2O + trans,cis-2,13-eicosadienoyl-CoA => 3(S)-hydroxy-13-cis-eicosenoyl-CoA | mitochondria | 4.2.1.17 | HADHA and EHHADH and ECHS1 | -
MAR03242 | 3(S)-hydroxy-13-cis-eicosenoyl-CoA + NAD+ => 3-oxo-13-cis-eicosenoyl-CoA + H+ + NADH | mitochondria | 1.1.1.35, 1.1.1.211 | HSD17B10 and HADHA and HADH | -
MAR03243 | 3-oxo-13-cis-eicosenoyl-CoA + CoA => acetyl-CoA + cis-vaccenoyl-CoA | mitochondria | 2.3.1.16, 1.1.1.211 | HADHA and HADHB and ACAA2 | -
MAR03244 | cis-vaccenoyl-CoA + FAD => FADH2 + trans,cis-octadeca-2,11-dienoyl-CoA | mitochondria | 1.3.8.7, 1.3.8.8, 1.3.8.9, 1.3.99.- | ACADVL or ACADL or ACADM or ACAD9 | -
MAR03245 | H2O + trans,cis-octadeca-2,11-dienoyl-CoA => (S)-3-hydroxy-11-cis-octadecenoyl-CoA | mitochondria | 4.2.1.17 | HADHA and EHHADH and ECHS1 | -
MAR03246 | (S)-3-hydroxy-11-cis-octadecenoyl-CoA + NAD+ => 3-oxo-11-cis-octadecenoyl-CoA + H+ + NADH | mitochondria | 1.1.1.35, 1.1.1.211 | HSD17B10 and HADHA and HADH | -
MAR03247 | 3-oxo-11-cis-octadecenoyl-CoA + CoA => acetyl-CoA + palmitoleoyl-CoA | mitochondria | 2.3.1.16, 1.1.1.211 | HADHA and HADHB and ACAA2 | -
MAR03250 | FAD + palmitoleoyl-CoA => FADH2 + trans,cis-hexadeca-2,9-dienoyl-CoA | mitochondria | 1.3.8.7, 1.3.8.8, 1.3.8.9, 1.3.99.- | ACADVL or ACADL or ACADM or ACAD9 | 1047780, 8973539, 11135616
MAR03252 | H2O + trans,cis-hexadeca-2,9-dienoyl-CoA => (S)-3-hydroxypalmitoleoyl-CoA | mitochondria | 4.2.1.17 | HADHA and EHHADH and ECHS1 | 9920399, 10407780, 9568246, 7923814
MAR03254 | (S)-3-hydroxypalmitoleoyl-CoA + NAD+ => 3-oxopalmitoleoyl-CoA + H+ + NADH | mitochondria | 1.1.1.35, 1.1.1.211 | HSD17B10 and HADHA and HADH | 7923814, 8319713, 11427448, 9920399
MAR03256 | 3-oxopalmitoleoyl-CoA + CoA => (7Z)-tetradecenoyl-CoA + acetyl-CoA | mitochondria | 2.3.1.16, 1.1.1.211 | HADHA and HADHB and ACAA2 | 7923814, 9920399, 9568246
MAR03258 | (7Z)-tetradecenoyl-CoA + FAD => FADH2 + trans,cis-myristo-2,7-dienoyl-CoA | mitochondria | 1.3.8.7, 1.3.8.8, 1.3.8.9, 1.3.99.- | ACADVL or ACADL or ACADM or ACAD9 | 1047780, 8973539, 11135616
MAR03260 | H2O + trans,cis-myristo-2,7-dienoyl-CoA => cis-(3S)-hydroxytetradec-7-enoyl-CoA | mitochondria | 4.2.1.17 | HADHA and EHHADH and ECHS1 | 9568246, 7923814, 9920399, 10407780
MAR03262 | cis-(3S)-hydroxytetradec-7-enoyl-CoA + NAD+ => 3-oxomyrist-7-enoyl-CoA + H+ + NADH | mitochondria | 1.1.1.35, 1.1.1.211 | HSD17B10 and HADHA and HADH | 8319713, 11427448, 9920399, 7923814
MAR03264 | 3-oxomyrist-7-enoyl-CoA + CoA => (5Z)-dodecenoyl-CoA + acetyl-CoA | mitochondria | 2.3.1.16, 1.1.1.211 | HADHA and HADHB and ACAA2 | 9920399, 9568246, 7923814
MAR03272 | (2E)-dodecenoyl-CoA <=> (5Z)-dodecenoyl-CoA | mitochondria | 5.3.3.8, 5.3.3.- | ECH1 or ECI1 or ECI2 | 8486162

Genes: ACADVL, ACADL, ACADM, ACAD9, HADHA, EHHADH, ECHS1, HSD17B10, HADH, HADHB, ACAA2, ECH1, ECI1, ECI2